Transport in an organism or community that the file does not name (part 2 of 3)
Subsystem of S88_minglc_871_04-11-2021 (andreas-wagner-uzh/community-assembly-2022), a genome-scale metabolic model of an organism or community that the file does not name. It holds 775 reactions.
The model file names no subsystems; reactions are grouped by the subsystem or pathway that their identifiers have in BiGG, VMH, KEGG or MetaCyc, so a group may be only a fragment of its pathway.

- lac-L [extracellular space] <-> lac-L [periplasm]. ijo1366_T_ECOLI_1924_L_LACtex, no gene assigned.
- H+ [periplasm] + lac-L [periplasm] <-> H+ [cytosol] + lac-L [cytosol]. ijo1366_T_ECOLI_1851_L_LACt2rpp, no gene assigned.
- H+ [periplasm] + fecrm [extracellular space] -> H+ [cytosol] + fecrm [periplasm]. ijo1366_T_ECOLI_1744_FECRMtonex, no gene assigned.
- H2O [cytosol] + ATP [cytosol] + fecrm [periplasm] -> ADP [cytosol] + Phosphate [cytosol] + H+ [cytosol] + fecrm [cytosol]. ijo1366_T_ECOLI_1556_FECRMabcpp, no gene assigned.
- H+ [periplasm] + Aerobactin minus Fe3 [cytosol] -> H+ [cytosol] + arbtn [periplasm]. ijo1366_T_ECOLI_1505_ARBTNtpp, no gene assigned.
- H+ [periplasm] + arbtn [periplasm] -> H+ [cytosol] + arbtn [extracellular space]. ijo1366_T_ECOLI_1506_ARBTNtex, no gene assigned.
- g3pe [extracellular space] <-> Glycerophosphoethanolamine [periplasm]. ijo1366_T_ECOLI_1769_G3PEtex, no gene assigned.
- H2O [cytosol] + ATP [cytosol] + Glycerophosphoethanolamine [periplasm] -> ADP [cytosol] + Phosphate [cytosol] + H+ [cytosol] + g3pe [cytosol]. ijo1366_T_ECOLI_1560_G3PEabcpp, no gene assigned.
- ppt [extracellular space] <-> ppt [periplasm]. ijo1366_T_ECOLI_2012_PPTtex, no gene assigned.
- xylu-L [extracellular space] <-> xylu-L [periplasm]. ijo1366_T_ECOLI_2073_XYLUtex, no gene assigned.
- H+ [periplasm] + xylu-L [periplasm] -> H+ [cytosol] + xylu-L [cytosol]. ijo1366_T_ECOLI_1895_XYLUt2pp, no gene assigned.
- fru [extracellular space] <-> fru [periplasm]. ijo1366_T_ECOLI_1754_FRUtex, no gene assigned.
- Phosphoenolpyruvate [cytosol] + fru [periplasm] -> Pyruvate [cytosol] + f1p [cytosol]. ijo1366_T_ECOLI_1755_FRUptspp, no gene assigned.
- Phosphoenolpyruvate [cytosol] + fru [periplasm] -> Pyruvate [cytosol] + D-fructose-6-phosphate [cytosol]. ijo1366_T_ECOLI_1756_FRUpts2pp, no gene assigned.
- H+ [periplasm] + Enterochelin [cytosol] -> H+ [cytosol] + enter [periplasm]. ijo1366_T_ECOLI_1721_FEENTERtpp, no gene assigned.
- H+ [periplasm] + enter [periplasm] -> H+ [cytosol] + enter [extracellular space]. ijo1366_T_ECOLI_1722_FEENTERtex, no gene assigned.
- H2O [cytosol] + ATP [cytosol] + Phosphatidylglycerophosphate (dihexadecanoyl, n-C16:0) [cytosol] -> ADP [cytosol] + Phosphate [cytosol] + H+ [cytosol] + pgp160 [periplasm]. ijo1366_T_ECOLI_1621_PGP160abcpp, no gene assigned.
- h2 [extracellular space] <-> h2 [periplasm]. ijo1366_T_ECOLI_1897_H2tex, no gene assigned.
- h2 [periplasm] <-> H2 [cytosol]. ijo1366_T_ECOLI_1898_H2tpp, no gene assigned.
- 2 H+ [cytosol] + H2 [cytosol] + 2dmmq8 [cytosol] -> 2-Demethylmenaquinol 8 [cytosol] + 2 H+ [periplasm]. ijo1366_ECOLI_1421_HYD3pp_nottransport, no gene assigned.
- 2-Demethylmenaquinol 8 [cytosol] + H+ [periplasm] + tmao [periplasm] -> H2O [periplasm] + tma [periplasm] + 2dmmq8 [cytosol]. ijo1366_ECOLI_1424_TMAOR2pp_nottransport, no gene assigned.
- NADH [cytosol] + 4 H+ [cytosol] + 2dmmq8 [cytosol] -> 2-Demethylmenaquinol 8 [cytosol] + NAD [cytosol] + 3 H+ [periplasm]. ijo1366_ECOLI_1422_NADH18pp_nottransport, no gene assigned.
- 2-Demethylmenaquinol 8 [cytosol] + DMSO [periplasm] -> H2O [periplasm] + Methyl sulfide [periplasm] + 2dmmq8 [cytosol]. ijo1366_ECOLI_1423_DMSOR2pp_nottransport, no gene assigned.
- no3 [extracellular space] <-> Nitrate [periplasm]. ijo1366_T_ECOLI_1986_NO3tex, no gene assigned.
- thym [extracellular space] <-> thym [periplasm]. ijo1366_T_ECOLI_2041_THYMtex, no gene assigned.
- H2O [cytosol] + ATP [cytosol] + lipa [cytosol] -> ADP [cytosol] + Phosphate [cytosol] + H+ [cytosol] + lipa [periplasm]. ijo1366_ECOLI_1580_LIPAabcpp_nottransport, no gene assigned.
- lipa [periplasm] -> lipa [extracellular space]. ECOLI_1932_LIPAtex_nottransport, no gene assigned.
- H2O [cytosol] + ATP [cytosol] + lipa [periplasm] -> ADP [cytosol] + Phosphate [cytosol] + H+ [cytosol] + lipa [extracellular space]. Lipid A transport via ABC system (periplasm to extracellular), no gene assigned.
- f6p [extracellular space] <-> f6p [periplasm]. ijo1366_T_ECOLI_1728_F6Ptex, no gene assigned.
- 2 Phosphate [cytosol] + f6p [periplasm] -> 2 Phosphate [periplasm] + D-fructose-6-phosphate [cytosol]. ijo1366_T_ECOLI_1729_F6Pt6_2pp, no gene assigned.
- H2O [cytosol] + ATP [cytosol] + Phosphatidylethanolamine (dioctadecanoyl, n-C18:0) [cytosol] -> ADP [cytosol] + Phosphate [cytosol] + H+ [cytosol] + pe180 [periplasm]. ijo1366_T_ECOLI_1609_PE180abcpp, no gene assigned.
- ADP [cytosol] + Phosphate [cytosol] + 4 H+ [periplasm] <-> H2O [cytosol] + ATP [cytosol] + 3 H+ [cytosol]. ijo1366_ECOLI_1474_ATPS4rpp_nottransport, no gene assigned.
- ile-L [extracellular space] <-> ile-L [periplasm]. ijo1366_T_ECOLI_1914_ILEtex, no gene assigned.
- H+ [periplasm] + ile-L [periplasm] <-> H+ [cytosol] + L-Isoleucine [cytosol]. ijo1366_T_ECOLI_1844_ILEt2rpp, no gene assigned.
- H2O [cytosol] + ATP [cytosol] + ile-L [periplasm] -> ADP [cytosol] + Phosphate [cytosol] + H+ [cytosol] + L-Isoleucine [cytosol]. ijo1366_T_ECOLI_1574_ILEabcpp, no gene assigned.
- mg2 [extracellular space] <-> mg2 [periplasm]. ijo1366_T_ECOLI_1954_MG2tex, no gene assigned.
- 2 H+ [cytosol] + mg2 [periplasm] <-> 2 H+ [periplasm] + Mg [cytosol]. ijo1366_T_ECOLI_1362_MG2t3_2pp, no gene assigned.
- mg2 [periplasm] -> Mg [cytosol]. ijo1366_T_ECOLI_1955_MG2tpp, no gene assigned.
- H2O [cytosol] + ATP [cytosol] + mg2 [periplasm] -> ADP [cytosol] + Phosphate [cytosol] + H+ [cytosol] + Mg [cytosol]. ijo1366_T_ECOLI_1591_MG2uabcpp, no gene assigned.
- cgly [extracellular space] <-> cgly [periplasm]. ijo1366_T_ECOLI_1654_CGLYtex, no gene assigned.
- H2O [cytosol] + ATP [cytosol] + cgly [periplasm] -> ADP [cytosol] + Phosphate [cytosol] + H+ [cytosol] + cgly [cytosol]. ijo1366_T_ECOLI_1527_CGLYabcpp, no gene assigned.
- indole [extracellular space] <-> indole [periplasm]. ijo1366_T_ECOLI_1916_INDOLEtex, no gene assigned.
- H+ [periplasm] + indole [periplasm] <-> H+ [cytosol] + indole [cytosol]. ijo1366_T_ECOLI_1845_INDOLEt2rpp, no gene assigned.
- H+ [cytosol] + indole [cytosol] -> H+ [periplasm] + indole [periplasm]. ijo1366_T_ECOLI_1837_INDOLEt2pp, no gene assigned.
- adn [extracellular space] <-> adn [periplasm]. ijo1366_T_ECOLI_1469_ADNtex, no gene assigned.
- H+ [periplasm] + adn [periplasm] <-> H+ [cytosol] + adn [cytosol]. ijo1366_T_ECOLI_1471_ADNt2rpp, no gene assigned.
- H+ [periplasm] + adn [periplasm] -> H+ [cytosol] + adn [cytosol]. ijo1366_T_ECOLI_1470_ADNt2pp, no gene assigned.
- 12dgr160 [periplasm] -> 1,2-Diacyl-sn-glycerol (dihexadecanoyl, n-C16:0) [cytosol]. ijo1366_T_ECOLI_1384_12DGR160tipp, no gene assigned.
- O2 [periplasm] <-> O2 [cytosol]. ijo1366_T_ECOLI_1991_O2tpp, no gene assigned.
- n2o [extracellular space] <-> n2o [periplasm]. ijo1366_T_ECOLI_1966_N2Otex, no gene assigned.
- n2o [periplasm] <-> n2o [cytosol]. ijo1366_T_ECOLI_1967_N2Otpp, no gene assigned.
- lyx-L [extracellular space] <-> lyx-L [periplasm]. ijo1366_T_ECOLI_1934_LYXtex, no gene assigned.
- H+ [periplasm] + lyx-L [periplasm] -> H+ [cytosol] + lyx-L [cytosol]. ijo1366_T_ECOLI_1857_LYXt2pp, no gene assigned.
- 3hcinnm [extracellular space] <-> 3hcinnm [periplasm]. ijo1366_T_ECOLI_1435_HCINNMtex, no gene assigned.
- 3hcinnm [periplasm] + H+ [periplasm] <-> 3-hydroxycinnamic acid [cytosol] + H+ [cytosol]. ijo1366_T_ECOLI_1436_HCINNMt2rpp, no gene assigned.
- acser [extracellular space] <-> acser [periplasm]. ijo1366_T_ECOLI_1466_ACSERtex, no gene assigned.
- 4hoxpacd [extracellular space] <-> 4hoxpacd [periplasm]. ijo1366_T_ECOLI_1443_4HOXPACDtex, no gene assigned.
- 2tdec7eg3p [periplasm] -> 2-tetradec-7-enoyl-sn-glycerol 3-phosphate [cytosol]. ijo1366_T_ECOLI_1429_2AGPA141tipp, no gene assigned.
- 2agpg181 [periplasm] -> 2-Acyl-sn-glycero-3-phosphoglycerol (n-C18:1) [cytosol]. ijo1366_T_ECOLI_1417_2AGPG181tipp, no gene assigned.
- cmp [extracellular space] <-> cmp [periplasm]. ijo1366_T_ECOLI_1660_CMPtex, no gene assigned.
- so2 [extracellular space] <-> so2 [periplasm]. ijo1366_T_ECOLI_2026_SO2tex, no gene assigned.
- so2 [periplasm] <-> so2 [cytosol]. ijo1366_T_ECOLI_2027_SO2tpp, no gene assigned.
- thrp [extracellular space] <-> thrp [periplasm]. ijo1366_T_ECOLI_2040_THRPtex, no gene assigned.
- fruur [extracellular space] <-> fruur [periplasm]. ijo1366_T_ECOLI_1759_FRUURtex, no gene assigned.
- H+ [periplasm] + fruur [periplasm] <-> H+ [cytosol] + fruur [cytosol]. ijo1366_T_ECOLI_1760_FRUURt2rpp, no gene assigned.
- tyrp [extracellular space] <-> tyrp [periplasm]. ijo1366_T_ECOLI_2053_TYRPtex, no gene assigned.
- H2O [cytosol] + ATP [cytosol] + 1,2-ditetradec-7-enoyl-sn-glycerol 3-phosphate [cytosol] -> ADP [cytosol] + Phosphate [cytosol] + H+ [cytosol] + pa141 [periplasm]. ijo1366_T_ECOLI_1599_PA141abcpp, no gene assigned.
- tartr-L [extracellular space] <-> tartr-L [periplasm]. ijo1366_T_ECOLI_2035_TARTRtex, no gene assigned.
- H2O [cytosol] + ATP [cytosol] + kdo2lipid4 [cytosol] -> ADP [cytosol] + Phosphate [cytosol] + H+ [cytosol] + kdo2lipid4 [periplasm]. ijo1366_T_ECOLI_1577_K2L4Aabcpp, no gene assigned.
- kdo2lipid4 [periplasm] -> kdo2-lipid iva [extracellular space]. T_ECOLI_1922_K2L4Atex, no gene assigned.
- H2O [cytosol] + ATP [cytosol] + kdo2lipid4 [periplasm] -> ADP [cytosol] + Phosphate [cytosol] + H+ [cytosol] + kdo2-lipid iva [extracellular space]. KDO(2)-lipid IV A transport via ABC system (periplasm to extracellular), no gene assigned.
- din [extracellular space] <-> din [periplasm]. ijo1366_T_ECOLI_1705_DINStex, no gene assigned.
- H+ [periplasm] + din [periplasm] -> H+ [cytosol] + Deoxyinosine [cytosol]. ijo1366_T_ECOLI_1706_DINSt2pp, no gene assigned.
- 2odec11eg3p [periplasm] -> 2-octadec-11-enoyl-sn-glycerol 3-phosphate [cytosol]. ijo1366_T_ECOLI_1427_2AGPA181tipp, no gene assigned.
- mso3 [extracellular space] <-> mso3 [periplasm]. ijo1366_T_ECOLI_1964_MSO3tex, no gene assigned.
- H2O [cytosol] + ATP [cytosol] + mso3 [periplasm] -> ADP [cytosol] + Phosphate [cytosol] + H+ [cytosol] + mso3 [cytosol]. ijo1366_T_ECOLI_1593_MSO3abcpp, no gene assigned.
- 2tdecg3p [periplasm] -> 2-tetradecanoyl-sn-glycerol 3-phosphate [cytosol]. ijo1366_T_ECOLI_1430_2AGPA140tipp, no gene assigned.
- LalaDgluMdap [extracellular space] <-> LalaDgluMdap [periplasm]. ijo1366_T_ECOLI_1925_3PEPTtex, no gene assigned.
- H2O [cytosol] + ATP [cytosol] + LalaDgluMdap [periplasm] -> ADP [cytosol] + Phosphate [cytosol] + H+ [cytosol] + L-alanine-D-glutamate-meso-2,6-diaminoheptanedioate [cytosol]. ijo1366_ECOLI_1926_3PEPTabcpp_nottransport, no gene assigned.
- galctn-D [extracellular space] <-> galctn-D [periplasm]. ijo1366_T_ECOLI_1781_GALCTNtex, no gene assigned.
- H+ [periplasm] + galctn-D [periplasm] -> H+ [cytosol] + galctn-D [cytosol]. ijo1366_T_ECOLI_1782_GALCTNt2pp, no gene assigned.
- dgsn [extracellular space] <-> Deoxyguanosine [periplasm]. ijo1366_T_ECOLI_1700_DGSNtex, no gene assigned.
- H+ [periplasm] + Deoxyguanosine [periplasm] -> H+ [cytosol] + Deoxyguanosine [cytosol]. ijo1366_T_ECOLI_1701_DGSNt2pp, no gene assigned.
- hdcea [extracellular space] -> hdcea [periplasm]. ijo1366_T_ECOLI_1906_HDCEAtexi, no gene assigned.
- ATP [cytosol] + CoA [cytosol] + H+ [periplasm] + hdcea [periplasm] -> PPi [cytosol] + AMP [cytosol] + H+ [cytosol] + Hexadecenoyl-CoA (n-C16:1CoA) [cytosol]. ijo1366_ECOLI_1532_FACOAL161t2pp_nottransport, no gene assigned.
- 2ddecg3p [periplasm] -> 2-dodecanoyl-sn-glycerol 3-phosphate [cytosol]. ijo1366_T_ECOLI_1418_2AGPA120tipp, no gene assigned.
- h [extracellular space] <-> H+ [periplasm]. ijo1366_T_ECOLI_1838_Htex, no gene assigned.
- 2agpg180 [periplasm] -> 2-Acyl-sn-glycero-3-phosphoglycerol (n-C18:0) [cytosol]. ijo1366_T_ECOLI_1416_2AGPG180tipp, no gene assigned.
- H2O [periplasm] <-> H2O [cytosol]. ijo1366_T_ECOLI_1901_H2Otpp, no gene assigned.
- 2 uaagmda [cytosol] -> 2 H+ [cytosol] + 2 C03543 [cytosol] + murein5p5p [periplasm]. T_ECOLI_1374_MPTG, no gene assigned.
- uaagmda [cytosol] + murein5p5p [periplasm] -> H+ [cytosol] + C03543 [cytosol] + murein5p5p5p [periplasm]. ECOLI_1965_MPTG2_nottransport, no gene assigned.
- uaagmda [cytosol] + murein5p5p [periplasm] -> H+ [cytosol] + udcpdp [cytosol] + murein5p5p5p [periplasm]. Murein polymerizing transglycosylase 2 (three linked units), no gene assigned.
- glcr [extracellular space] <-> glcr [periplasm]. ijo1366_T_ECOLI_1802_GLCRtex, no gene assigned.
- H+ [periplasm] + glcr [periplasm] <-> H+ [cytosol] + glcr [cytosol]. ijo1366_T_ECOLI_1803_GLCRt2rpp, no gene assigned.
- H+ [periplasm] + adocbl [extracellular space] -> H+ [cytosol] + adocbl [periplasm]. ijo1366_T_ECOLI_1472_ADOCBLtonex, no gene assigned.
- H2O [cytosol] + ATP [cytosol] + adocbl [periplasm] -> ADP [cytosol] + Phosphate [cytosol] + H+ [cytosol] + adocbl [cytosol]. ijo1366_T_ECOLI_1473_ADOCBLabcpp, no gene assigned.
- 12dgr161 [periplasm] -> 1,2-Diacyl-sn-glycerol (dihexadec-9-enoyl, n-C16:1) [cytosol]. ijo1366_T_ECOLI_1385_12DGR161tipp, no gene assigned.
- eca4colipa [periplasm] -> eca4colipa [extracellular space]. ECOLI_1719_ECA4COLIPAtex_nottransport, no gene assigned.
- H2O [cytosol] + ATP [cytosol] + Phosphatidylethanolamine (dioctadec-11-enoyl, n-C18:1) [cytosol] -> ADP [cytosol] + Phosphate [cytosol] + H+ [cytosol] + pe181 [periplasm]. ijo1366_T_ECOLI_1610_PE181abcpp, no gene assigned.
- ptrc [extracellular space] <-> ptrc [periplasm]. ijo1366_T_ECOLI_2017_PTRCtex, no gene assigned.
- H2O [cytosol] + ATP [cytosol] + ptrc [periplasm] -> ADP [cytosol] + Phosphate [cytosol] + H+ [cytosol] + Putrescine [cytosol]. ijo1366_T_ECOLI_1629_PTRCabcpp, no gene assigned.
- H+ [periplasm] + ptrc [periplasm] -> H+ [cytosol] + Putrescine [cytosol]. ijo1366_T_ECOLI_1873_PTRCt2pp, no gene assigned.
- 2odecg3p [periplasm] -> 2-octadecanoyl-sn-glycerol 3-phosphate [cytosol]. ijo1366_T_ECOLI_1428_2AGPA180tipp, no gene assigned.
- H2O [cytosol] + ATP [cytosol] + Phosphatidylglycerophosphate (didodecanoyl, n-C12:0) [cytosol] -> ADP [cytosol] + Phosphate [cytosol] + H+ [cytosol] + pgp120 [periplasm]. ijo1366_T_ECOLI_1618_PGP120abcpp, no gene assigned.
- 3ump [extracellular space] <-> 3ump [periplasm]. ijo1366_T_ECOLI_1439_3UMPtex, no gene assigned.
- glyc [cytosol] <-> glyc [periplasm]. ijo1366_T_ECOLI_1820_GLYCtpp, no gene assigned.
- glyc [extracellular space] <-> glyc [periplasm]. ijo1366_T_ECOLI_1821_GLYCtex, no gene assigned.
- h2o [extracellular space] <-> H2O [periplasm]. ijo1366_T_ECOLI_1900_H2Otex, no gene assigned.
- 12dgr140 [periplasm] -> 1,2-Diacyl-sn-glycerol (ditetradecanoyl, n-C14:0) [cytosol]. ijo1366_T_ECOLI_1382_12DGR140tipp, no gene assigned.
- H+ [periplasm] + feenter [extracellular space] -> H+ [cytosol] + feenter [periplasm]. ijo1366_T_ECOLI_1745_FEENTERtonex, no gene assigned.
- H2O [cytosol] + ATP [cytosol] + feenter [periplasm] -> ADP [cytosol] + Phosphate [cytosol] + H+ [cytosol] + feenter [cytosol]. ijo1366_T_ECOLI_1557_FEENTERabcpp, no gene assigned.
- H+ [periplasm] + fecrm-un [cytosol] -> H+ [cytosol] + fecrm-un [periplasm]. T_ECOLI_1742_FECRMUtpp, no gene assigned.
- H+ [periplasm] + fecrm-un [periplasm] -> H+ [cytosol] + fecrm-un [extracellular space]. T_ECOLI_1743_FECRMUtex, no gene assigned.
- H+ [periplasm] + fecrm-un [periplasm] -> H+ [cytosol] + fecrm-un [extracellular space]. Ferrichrome (minus Fe) secretion (to extracellular), no gene assigned.
- uri [extracellular space] <-> uri [periplasm]. ijo1366_T_ECOLI_2066_URItex, no gene assigned.
- H+ [periplasm] + uri [periplasm] -> H+ [cytosol] + uri [cytosol]. ijo1366_T_ECOLI_1889_URIt2pp, no gene assigned.
- H+ [periplasm] + uri [periplasm] <-> H+ [cytosol] + uri [cytosol]. ijo1366_T_ECOLI_1890_URIt2rpp, no gene assigned.
- 2agpe160 [periplasm] -> 2-Acyl-sn-glycero-3-phosphoethanolamine (n-C16:0) [cytosol]. ijo1366_T_ECOLI_1407_2AGPE160tipp, no gene assigned.
- csn [extracellular space] <-> csn [periplasm]. ijo1366_T_ECOLI_1675_CSNtex, no gene assigned.
- H+ [periplasm] + csn [periplasm] -> H+ [cytosol] + csn [cytosol]. ijo1366_T_ECOLI_1676_CSNt2pp, no gene assigned.
- gal1p [extracellular space] <-> gal1p [periplasm]. ijo1366_T_ECOLI_1778_GAL1Ptex, no gene assigned.
- malt [extracellular space] -> Maltose [periplasm]. ijo1366_T_ECOLI_1937_MALTtexi, no gene assigned.
- H2O [cytosol] + ATP [cytosol] + Maltose [periplasm] -> ADP [cytosol] + Phosphate [cytosol] + H+ [cytosol] + Maltose [cytosol]. ijo1366_T_ECOLI_1582_MALTabcpp, no gene assigned.
- dad-2 [extracellular space] <-> dad-2 [periplasm]. ijo1366_T_ECOLI_1691_DADNtex, no gene assigned.
- H+ [periplasm] + dad-2 [periplasm] -> H+ [cytosol] + dad-2 [cytosol]. ijo1366_T_ECOLI_1692_DADNt2pp, no gene assigned.
- skm [extracellular space] <-> skm [periplasm]. ijo1366_T_ECOLI_2025_SKMtex, no gene assigned.
- H+ [periplasm] + skm [periplasm] -> H+ [cytosol] + skm [cytosol]. ijo1366_T_ECOLI_1878_SKMt2pp, no gene assigned.
- H2O [cytosol] + ATP [cytosol] + Phosphatidylethanolamine (dihexadec-9enoyl, n-C16:1) [cytosol] -> ADP [cytosol] + Phosphate [cytosol] + H+ [cytosol] + pe161 [periplasm]. ijo1366_T_ECOLI_1608_PE161abcpp, no gene assigned.
- dha [extracellular space] <-> dha [periplasm]. ijo1366_T_ECOLI_1702_DHAtex, no gene assigned.
- dha [periplasm] <-> dha [cytosol]. ijo1366_T_ECOLI_1703_DHAtpp, no gene assigned.
- idon-L [extracellular space] <-> idon-L [periplasm]. ijo1366_T_ECOLI_1913_IDONtex, no gene assigned.
- H+ [periplasm] + idon-L [periplasm] <-> H+ [cytosol] + idon-L [cytosol]. ijo1366_T_ECOLI_1843_IDONt2rpp, no gene assigned.
- dimp [extracellular space] <-> dimp [periplasm]. ijo1366_T_ECOLI_1704_DIMPtex, no gene assigned.
- met-D [extracellular space] <-> met-D [periplasm]. ijo1366_T_ECOLI_1950_METDtex, no gene assigned.
- H2O [cytosol] + ATP [cytosol] + met-D [periplasm] -> ADP [cytosol] + Phosphate [cytosol] + H+ [cytosol] + met-D [cytosol]. ijo1366_T_ECOLI_1587_METDabcpp, no gene assigned.
- Undecaprenyl phosphate-4-amino-4-deoxy-L-arabinose [cytosol] -> uLa4n [periplasm]. ijo1366_ECOLI_2060_ULA4Ntppi_nottransport, no gene assigned.
- tmao [extracellular space] <-> tmao [periplasm]. ijo1366_T_ECOLI_2044_TMAOtex, no gene assigned.
- nh4 [periplasm] <-> NH3 [cytosol]. ijo1366_T_ECOLI_1977_NH4tpp, no gene assigned.
- ascb-L [extracellular space] <-> ascb-L [periplasm]. ijo1366_T_ECOLI_1511_ASCBtex, no gene assigned.
- ascb-L [periplasm] + Phosphoenolpyruvate [cytosol] -> Pyruvate [cytosol] + L-ascorbate-6-phosphate [cytosol]. ijo1366_T_ECOLI_1512_ASCBptspp, no gene assigned.
- 2agpg161 [periplasm] -> 2-Acyl-sn-glycero-3-phosphoglycerol (n-C16:1) [cytosol]. ijo1366_T_ECOLI_1415_2AGPG161tipp, no gene assigned.
- so4 [extracellular space] <-> so4 [periplasm]. ijo1366_T_ECOLI_2029_SO4tex, no gene assigned.
- H2O [cytosol] + ATP [cytosol] + so4 [periplasm] -> ADP [cytosol] + Phosphate [cytosol] + Sulfate [cytosol] + H+ [cytosol]. ijo1366_T_ECOLI_1631_SULabcpp, no gene assigned.
- so4 [periplasm] + H+ [periplasm] -> Sulfate [cytosol] + H+ [cytosol]. Sulfate transport in via proton symport (periplasm to cytoplasm), no gene assigned.
- udpacgal [extracellular space] <-> udpacgal [periplasm]. ijo1366_T_ECOLI_2056_UDPACGALtex, no gene assigned.
- ocdcea [extracellular space] -> ocdcea [periplasm]. ijo1366_T_ECOLI_1994_OCDCEAtexi, no gene assigned.
- ATP [cytosol] + CoA [cytosol] + H+ [periplasm] + ocdcea [periplasm] -> PPi [cytosol] + AMP [cytosol] + H+ [cytosol] + Octadecenoyl-CoA (n-C18:1CoA) [cytosol]. ijo1366_ECOLI_1535_FACOAL181t2pp_nottransport, no gene assigned.
- gdp [extracellular space] <-> gdp [periplasm]. ijo1366_T_ECOLI_1794_GDPtex, no gene assigned.
- H2O [cytosol] + ATP [cytosol] + Core oligosaccharide lipid A [cytosol] -> ADP [cytosol] + Phosphate [cytosol] + H+ [cytosol] + colipa [periplasm]. ijo1366_ECOLI_1540_COLIPAabcpp_nottransport, no gene assigned.
- colipa [periplasm] -> colipa [extracellular space]. ECOLI_1666_COLIPAtex_nottransport, no gene assigned.
- H2O [cytosol] + ATP [cytosol] + colipa [periplasm] -> ADP [cytosol] + Phosphate [cytosol] + H+ [cytosol] + colipa [extracellular space]. Core oligosaccharide lipid A transport via ABC system (periplasm to extracellular), no gene assigned.
- lys-L [extracellular space] <-> lys-L [periplasm]. ijo1366_T_ECOLI_1933_LYStex, no gene assigned.
- lys-L [periplasm] + H+ [periplasm] -> L-Lysine [cytosol] + H+ [cytosol]. ijo1366_T_ECOLI_1856_LYSt2pp, no gene assigned.
- L-Lysine [cytosol] + H+ [periplasm] -> lys-L [periplasm] + H+ [cytosol]. ijo1366_T_ECOLI_1855_LYSt3pp, no gene assigned.
- lys-L [periplasm] + H+ [periplasm] + 15dap [cytosol] -> L-Lysine [cytosol] + H+ [cytosol] + 15dap [periplasm]. ijo1366_T_ECOLI_1394_CADVtpp, no gene assigned.
- 15dap [extracellular space] <-> 15dap [periplasm]. ijo1366_T_ECOLI_1395_DAPtex, no gene assigned.
- H2O [cytosol] + ATP [cytosol] + lys-L [periplasm] -> ADP [cytosol] + Phosphate [cytosol] + L-Lysine [cytosol] + H+ [cytosol]. ijo1366_T_ECOLI_1581_LYSabcpp, no gene assigned.
- 23ccmp [extracellular space] <-> 23ccmp [periplasm]. ijo1366_T_ECOLI_1397_23CCMPtex, no gene assigned.
- dmso [extracellular space] <-> DMSO [periplasm]. ijo1366_T_ECOLI_1708_DMSOtex, no gene assigned.
- asn-L [extracellular space] <-> asn-L [periplasm]. ijo1366_T_ECOLI_1513_ASNtex, no gene assigned.
- H2O [cytosol] + ATP [cytosol] + asn-L [periplasm] -> ADP [cytosol] + Phosphate [cytosol] + H+ [cytosol] + L-Asparagine [cytosol]. ijo1366_T_ECOLI_1514_ASNabcpp, no gene assigned.
- H+ [periplasm] + asn-L [periplasm] <-> H+ [cytosol] + L-Asparagine [cytosol]. ijo1366_T_ECOLI_1515_ASNt2rpp, no gene assigned.
- gtp [extracellular space] <-> gtp [periplasm]. ijo1366_T_ECOLI_1833_GTPtex, no gene assigned.
- dopa [extracellular space] <-> dopa [periplasm]. ijo1366_T_ECOLI_1710_DOPAtex, no gene assigned.
- glc-D [extracellular space] <-> glc-D [periplasm]. ijo1366_T_ECOLI_1796_GLCtex, no gene assigned.
- glc-D [periplasm] + H+ [periplasm] -> D-Glucose [cytosol] + H+ [cytosol]. ijo1366_T_ECOLI_1797_GLCt2pp, no gene assigned.
- glc-D [periplasm] + Phosphoenolpyruvate [cytosol] -> Pyruvate [cytosol] + D-glucose-6-phosphate [cytosol]. ijo1366_T_ECOLI_1799_GLCptspp, no gene assigned.
- H2O [cytosol] + ATP [cytosol] + glc-D [periplasm] -> ADP [cytosol] + Phosphate [cytosol] + D-Glucose [cytosol] + H+ [cytosol]. ijo1366_T_ECOLI_1565_GLCabcpp, no gene assigned.
- 23camp [extracellular space] <-> 23camp [periplasm]. ijo1366_T_ECOLI_1396_23CAMPtex, no gene assigned.
- glyc2p [extracellular space] <-> glyc2p [periplasm]. ijo1366_T_ECOLI_1822_GLYC2Ptex, no gene assigned.
- H2O [cytosol] + ATP [cytosol] + glyc2p [periplasm] -> ADP [cytosol] + Phosphate [cytosol] + H+ [cytosol] + Glycerol 2-phosphate; C02979 [cytosol]. Sn-Glycerol 2-phosphate transport via ABC system (periplasm), no gene assigned.
- 3gmp [extracellular space] <-> 3gmp [periplasm]. ijo1366_T_ECOLI_1434_3GMPtex, no gene assigned.
- cobalt2 [extracellular space] <-> cobalt2 [periplasm]. ijo1366_T_ECOLI_1664_COBALT2tex, no gene assigned.
- cobalt2 [periplasm] -> Co2+ [cytosol]. ijo1366_T_ECOLI_1665_COBALT2tpp, no gene assigned.
- H2O [cytosol] + ATP [cytosol] + Co2+ [cytosol] -> ADP [cytosol] + Phosphate [cytosol] + H+ [cytosol] + cobalt2 [periplasm]. ijo1366_T_ECOLI_1539_COBALT2abcpp, no gene assigned.
- H+ [periplasm] + Co2+ [cytosol] -> H+ [cytosol] + cobalt2 [periplasm]. ijo1366_T_ECOLI_1663_COBALT2t3pp, no gene assigned.
- 12dgr120 [periplasm] -> 1,2-Diacyl-sn-glycerol (didodecanoyl, n-C12:0) [cytosol]. ijo1366_T_ECOLI_1381_12DGR120tipp, no gene assigned.
- gln-L [extracellular space] <-> gln-L [periplasm]. ijo1366_T_ECOLI_1807_GLNtex, no gene assigned.
- H2O [cytosol] + ATP [cytosol] + gln-L [periplasm] -> ADP [cytosol] + Phosphate [cytosol] + L-Glutamine [cytosol] + H+ [cytosol]. ijo1366_T_ECOLI_1566_GLNabcpp, no gene assigned.
- 26dap-M [extracellular space] <-> 26dap-M [periplasm]. ijo1366_T_ECOLI_1402_26DAHtex, no gene assigned.
- H2O [cytosol] + ATP [cytosol] + 26dap-M [periplasm] -> ADP [cytosol] + Phosphate [cytosol] + H+ [cytosol] + 26dap-M [cytosol]. ijo1366_T_ECOLI_1403_DAPabcpp, no gene assigned.
- H2O [cytosol] + ATP [cytosol] + Phosphatidylglycerophosphate (ditetradecanoyl, n-C14:0) [cytosol] -> ADP [cytosol] + Phosphate [cytosol] + H+ [cytosol] + pgp140 [periplasm]. ijo1366_T_ECOLI_1619_PGP140abcpp, no gene assigned.
- Undecaprenyl-diphospho N-acetylglucosamine-N-acetylmannosaminuronate-N-acetamido-4,6-dideoxy-D-galactose [cytosol] -> unagamuf [periplasm]. ijo1366_ECOLI_2062_ECAtpp_nottransport, no gene assigned.
- peamn [extracellular space] <-> peamn [periplasm]. ijo1366_T_ECOLI_2000_PEAMNtex, no gene assigned.
- r5p [extracellular space] <-> r5p [periplasm]. ijo1366_T_ECOLI_2019_R5Ptex, no gene assigned.
- k [extracellular space] <-> k [periplasm]. ijo1366_T_ECOLI_1921_Ktex, no gene assigned.
- H+ [periplasm] + k [periplasm] -> H+ [cytosol] + K+ [cytosol]. ijo1366_T_ECOLI_1849_Kt2pp, no gene assigned.
- H2O [cytosol] + ATP [cytosol] + k [periplasm] -> ADP [cytosol] + Phosphate [cytosol] + H+ [cytosol] + K+ [cytosol]. ijo1366_T_ECOLI_1576_Kabcpp, no gene assigned.
- ump [extracellular space] <-> ump [periplasm]. ijo1366_T_ECOLI_2061_UMPtex, no gene assigned.
- imp [extracellular space] <-> imp [periplasm]. ijo1366_T_ECOLI_1915_IMPtex, no gene assigned.
- mobd [extracellular space] <-> mobd [periplasm]. ijo1366_T_ECOLI_1962_MOBDtex, no gene assigned.
- H2O [cytosol] + ATP [cytosol] + mobd [periplasm] -> ADP [cytosol] + Phosphate [cytosol] + H+ [cytosol] + Molybdate [cytosol]. ijo1366_T_ECOLI_1592_MOBDabcpp, no gene assigned.
- 2agpg140 [periplasm] -> 2-Acyl-sn-glycero-3-phosphoglycerol (n-C14:0) [cytosol]. ijo1366_T_ECOLI_1412_2AGPG140tipp, no gene assigned.
- met-L [extracellular space] <-> met-L [periplasm]. ijo1366_T_ECOLI_1951_METtex, no gene assigned.
- H2O [cytosol] + ATP [cytosol] + met-L [periplasm] -> ADP [cytosol] + Phosphate [cytosol] + L-Methionine [cytosol] + H+ [cytosol]. ijo1366_T_ECOLI_1588_METabcpp, no gene assigned.
- ura [extracellular space] <-> ura [periplasm]. ijo1366_T_ECOLI_2063_URAtex, no gene assigned.
- H+ [periplasm] + ura [periplasm] <-> H+ [cytosol] + ura [cytosol]. ijo1366_T_ECOLI_1888_URAt2rpp, no gene assigned.
- H+ [periplasm] + ura [periplasm] -> H+ [cytosol] + ura [cytosol]. ijo1366_T_ECOLI_1887_URAt2pp, no gene assigned.
- inost [extracellular space] <-> inost [periplasm]. ijo1366_T_ECOLI_1917_INSTtex, no gene assigned.
- Chloride [extracellular space] <-> C00115 [periplasm]. T_ECOLI_1659_CLtex, no gene assigned.
- H+ [cytosol] + 2 C00115 [periplasm] -> H+ [periplasm] + 2 C00115 [cytosol]. T_ECOLI_1358_CLt3_2pp, no gene assigned.
- 3amp [extracellular space] <-> 3amp [periplasm]. ijo1366_T_ECOLI_1432_3AMPtex, no gene assigned.
- h2o2 [extracellular space] <-> h2o2 [periplasm]. ijo1366_T_ECOLI_1902_H2O2tex, no gene assigned.
- 12ppd-R [extracellular space] <-> 12ppd-R [periplasm]. ijo1366_T_ECOLI_1388_12PPDRtex, no gene assigned.
- 12ppd-R [periplasm] <-> 12ppd-R [cytosol]. ijo1366_T_ECOLI_1389_12PPDRtpp, no gene assigned.
- H2O [cytosol] + ATP [cytosol] + Phosphatidylglycerol (ditetradec-7-enoyl, n-C14:1) [cytosol] -> ADP [cytosol] + Phosphate [cytosol] + H+ [cytosol] + pg141 [periplasm]. ijo1366_T_ECOLI_1613_PG141abcpp, no gene assigned.
- g3pg [extracellular space] <-> g3pg [periplasm]. ijo1366_T_ECOLI_1770_G3PGtex, no gene assigned.
- H2O [cytosol] + ATP [cytosol] + g3pg [periplasm] -> ADP [cytosol] + Phosphate [cytosol] + H+ [cytosol] + Glycerophosphoglycerol [cytosol]. ijo1366_T_ECOLI_1561_G3PGabcpp, no gene assigned.
- 4-hydroxy-5-methyl-3(2H)-furanone [cytosol] -> 4-hydroxy-5-methyl-3(2H)-furanone [extracellular space]. T_ECOLI_1049_DM_HMFURN, no gene assigned.
- H2O [cytosol] + ATP [cytosol] + 1,2-dioctadecanoyl-sn-glycerol 3-phosphate [cytosol] -> ADP [cytosol] + Phosphate [cytosol] + H+ [cytosol] + pa180 [periplasm]. ijo1366_T_ECOLI_1602_PA180abcpp, no gene assigned.
- nac [extracellular space] <-> nac [periplasm]. ijo1366_T_ECOLI_1974_NACtex, no gene assigned.
- nac [periplasm] -> Niacin [cytosol]. ijo1366_T_ECOLI_1975_NACtpp, no gene assigned.
- spmd [extracellular space] <-> spmd [periplasm]. ijo1366_T_ECOLI_2030_SPMDtex, no gene assigned.
- H2O [cytosol] + ATP [cytosol] + spmd [periplasm] -> ADP [cytosol] + Phosphate [cytosol] + H+ [cytosol] + Spermidine [cytosol]. ijo1366_T_ECOLI_1632_SPMDabcpp, no gene assigned.
- H+ [periplasm] + Spermidine [cytosol] -> H+ [cytosol] + spmd [periplasm]. Spermidine transport out via proton antiport (periplasm), no gene assigned.
- tym [extracellular space] <-> tym [periplasm]. ijo1366_T_ECOLI_2051_TYMtex, no gene assigned.
- H+ [periplasm] + cpgn-un [cytosol] -> H+ [cytosol] + cpgn-un [periplasm]. ijo1366_T_ECOLI_1667_CPGNUtpp, no gene assigned.
- H+ [periplasm] + cpgn-un [periplasm] -> H+ [cytosol] + cpgn-un [extracellular space]. ijo1366_T_ECOLI_1668_CPGNUtex, no gene assigned.
- dcyt [extracellular space] <-> dcyt [periplasm]. ijo1366_T_ECOLI_1696_DCYTtex, no gene assigned.
- H+ [periplasm] + dcyt [periplasm] -> H+ [cytosol] + Deoxycytidine [cytosol]. ijo1366_T_ECOLI_1697_DCYTt2pp, no gene assigned.
- 12dgr141 [periplasm] -> 1,2-Diacyl-sn-glycerol (ditetradec-7-enoyl, n-C14:1) [cytosol]. ijo1366_T_ECOLI_1383_12DGR141tipp, no gene assigned.
- pppn [extracellular space] <-> Phenylpropanoate [periplasm]. ijo1366_T_ECOLI_2011_PPPNtex, no gene assigned.
- H+ [periplasm] + Phenylpropanoate [periplasm] <-> H+ [cytosol] + Phenylpropanoate [cytosol]. ijo1366_T_ECOLI_1870_PPPNt2rpp, no gene assigned.
- gam6p [extracellular space] <-> gam6p [periplasm]. ijo1366_T_ECOLI_1791_GAMAN6Ptex, no gene assigned.
- 2 Phosphate [cytosol] + gam6p [periplasm] -> 2 Phosphate [periplasm] + gam6p [cytosol]. ijo1366_T_ECOLI_1792_GAM6Pt6_2pp, no gene assigned.
- Ca2+ [cytosol] + H+ [periplasm] -> ca2 [periplasm] + H+ [cytosol]. ijo1366_T_ECOLI_1646_CA2t3pp, no gene assigned.
- H+ [periplasm] + fe3dhbzs [extracellular space] -> H+ [cytosol] + fe3dhbzs [periplasm]. ijo1366_T_ECOLI_1738_FE3DHBZStonex, no gene assigned.
- H2O [cytosol] + ATP [cytosol] + fe3dhbzs [periplasm] -> ADP [cytosol] + Phosphate [cytosol] + H+ [cytosol] + Ferric 2,3-dihydroxybenzoylserine [cytosol]. ijo1366_T_ECOLI_1554_FE3DHBZSabcpp, no gene assigned.
- minohp [extracellular space] -> minohp [periplasm]. ijo1366_T_ECOLI_1956_MINOHPtexi, no gene assigned.
- ttdcea [extracellular space] -> ttdcea [periplasm]. ijo1366_T_ECOLI_2049_TTDCEAtexi, no gene assigned.
- ATP [cytosol] + CoA [cytosol] + H+ [periplasm] + ttdcea [periplasm] -> PPi [cytosol] + AMP [cytosol] + H+ [cytosol] + Tetradecenoyl-CoA (n-C14:1CoA) [cytosol]. ijo1366_ECOLI_1538_FACOAL141t2pp_nottransport, no gene assigned.
- ser-L [extracellular space] <-> ser-L [periplasm]. ijo1366_T_ECOLI_2024_SERtex, no gene assigned.
- glc-D [extracellular space] -> glc-D [periplasm]. ijo1366_T_ECOLI_1795_GLCtexi, no gene assigned.
- ttdca [extracellular space] -> ttdca [periplasm]. ijo1366_T_ECOLI_2048_TTDCAtexi, no gene assigned.
- ATP [cytosol] + CoA [cytosol] + H+ [periplasm] + ttdca [periplasm] -> PPi [cytosol] + AMP [cytosol] + H+ [cytosol] + tdcoa [cytosol]. ijo1366_ECOLI_1537_FACOAL140t2pp_nottransport, no gene assigned.
- dcmp [extracellular space] <-> dcmp [periplasm]. ijo1366_T_ECOLI_1695_DCMPtex, no gene assigned.
- H2O [cytosol] + ATP [cytosol] + Phosphatidylglycerophosphate (dioctadec-11-enoyl, n-C18:1) [cytosol] -> ADP [cytosol] + Phosphate [cytosol] + H+ [cytosol] + pgp181 [periplasm]. ijo1366_T_ECOLI_1624_PGP181abcpp, no gene assigned.
- melib [extracellular space] <-> melib [periplasm]. ijo1366_T_ECOLI_1949_MELIBtex, no gene assigned.
- H+ [periplasm] + melib [periplasm] -> H+ [cytosol] + melib [cytosol]. ijo1366_T_ECOLI_1859_MELIBt2pp, no gene assigned.
- H+ [periplasm] + melib [cytosol] -> H+ [cytosol] + melib [periplasm]. ijo1366_T_ECOLI_1858_MELIBt3ipp, no gene assigned.
- H2O [cytosol] + ATP [cytosol] + Phosphatidylethanolamine (dihexadecanoyl, n-C16:0) [cytosol] -> ADP [cytosol] + Phosphate [cytosol] + H+ [cytosol] + pe160 [periplasm]. ijo1366_T_ECOLI_1607_PE160abcpp, no gene assigned.
- hdca [extracellular space] -> hdca [periplasm]. ijo1366_T_ECOLI_1905_HDCAtexi, no gene assigned.
- ATP [cytosol] + CoA [cytosol] + H+ [periplasm] + hdca [periplasm] -> PPi [cytosol] + AMP [cytosol] + H+ [cytosol] + Palmitoyl-CoA [cytosol]. ijo1366_ECOLI_1531_FACOAL160t2pp_nottransport, no gene assigned.
- isetac [extracellular space] <-> isetac [periplasm]. ijo1366_T_ECOLI_1920_ISETACtex, no gene assigned.
- H2O [cytosol] + ATP [cytosol] + isetac [periplasm] -> ADP [cytosol] + Phosphate [cytosol] + H+ [cytosol] + isetac [cytosol]. ijo1366_T_ECOLI_1575_ISETACabcpp, no gene assigned.
- maltttr [extracellular space] -> maltttr [periplasm]. ijo1366_T_ECOLI_1942_MALTTTRtexi, no gene assigned.
- H2O [cytosol] + ATP [cytosol] + maltttr [periplasm] -> ADP [cytosol] + Phosphate [cytosol] + H+ [cytosol] + maltttr [cytosol]. ijo1366_T_ECOLI_1586_MALTTTRabcpp, no gene assigned.
- H+ [periplasm] + feoxam-un [cytosol] -> H+ [cytosol] + feoxam-un [periplasm]. T_ECOLI_1746_FEOXAMUtpp, no gene assigned.
- H+ [periplasm] + feoxam-un [periplasm] -> H+ [cytosol] + feoxam-un [extracellular space]. T_ECOLI_1747_FEOXAMUtex, no gene assigned.
- H+ [periplasm] + feoxam-un [periplasm] -> H+ [cytosol] + feoxam-un [extracellular space]. Ferroxamine (minus Fe3) secretion (to extracellular), no gene assigned.
- octanoate [extracellular space] <-> octa [periplasm]. ijo1366_T_ECOLI_1995_OCTAtex, no gene assigned.
- ATP [cytosol] + CoA [cytosol] + H+ [periplasm] + octa [periplasm] -> PPi [cytosol] + AMP [cytosol] + H+ [cytosol] + occoa [cytosol]. ijo1366_ECOLI_1536_FACOAL80t2pp_nottransport, no gene assigned.
- amp [extracellular space] <-> amp [periplasm]. ijo1366_T_ECOLI_1494_AMPtex, no gene assigned.
- duri [extracellular space] <-> duri [periplasm]. ijo1366_T_ECOLI_1717_DURItex, no gene assigned.
- H+ [periplasm] + duri [periplasm] -> H+ [cytosol] + Deoxyuridine [cytosol]. ijo1366_T_ECOLI_1718_DURIt2pp, no gene assigned.
- rib-D [extracellular space] <-> rib-D [periplasm]. ijo1366_T_ECOLI_2020_RIBtex, no gene assigned.
- H2O [cytosol] + ATP [cytosol] + rib-D [periplasm] -> ADP [cytosol] + Phosphate [cytosol] + H+ [cytosol] + rib-D [cytosol]. ijo1366_T_ECOLI_1630_RIBabcpp, no gene assigned.
- NADH [cytosol] + NADP [cytosol] + 2 H+ [periplasm] -> NAD [cytosol] + NADPH [cytosol] + 2 H+ [cytosol]. ijo1366_T_ECOLI_1370_THD2pp, no gene assigned.
- ala-B [extracellular space] <-> ala-B [periplasm]. ijo1366_T_ECOLI_1480_BALAtex, no gene assigned.
- H+ [periplasm] + ala-B [periplasm] -> H+ [cytosol] + ala-B [cytosol]. ijo1366_T_ECOLI_1481_BALAt2pp, no gene assigned.
- udpgal [extracellular space] <-> udpgal [periplasm]. ijo1366_T_ECOLI_2058_UDPGALtex, no gene assigned.
- 5dglcn [extracellular space] <-> 5dglcn [periplasm]. ijo1366_T_ECOLI_1444_5DGLCNtex, no gene assigned.